The Consensus Genome-Scale Metabolic Model of Yeast (hongzhonglu/digital_cell_course): Transport [c, er]
Organism: Saccharomyces cerevisiae S288C
28 reactions and 4 genes.

1. 1D-myo-inositol 1-phosphate transport (r_1562)
   1D-myo-inositol 1-phosphate [endoplasmic reticulum] <-> 1D-myo-inositol 1-phosphate [cytoplasm]

2. ADP transport (r_1645)
   ADP [cytoplasm] <-> ADP [endoplasmic reticulum]

3. ATP transport (r_1661)
   ATP [cytoplasm] <-> ATP [endoplasmic reticulum]

4. CO2 transport (r_1691)
   CO2 [cytoplasm] <-> CO2 [endoplasmic reticulum]

5. coenzyme A transport (r_1698)
   CoA [cytoplasm] <-> CoA [endoplasmic reticulum]

6. dolichol phosphate transport (r_1748)
   dolichyl phosphate [cytoplasm] <-> dolichyl phosphate [endoplasmic reticulum]

7. ergosta-5,6,22,24,(28)-tetraen-3beta-ol transport (r_1754)
   ergosta-5,7,22,24(28)-tetraen-3beta-ol [cytoplasm] <-> ergosta-5,7,22,24(28)-tetraen-3beta-ol [endoplasmic reticulum]

8. ergosterol transport (r_1758)
   ergosterol [endoplasmic reticulum] <-> ergosterol [cytoplasm]

9. H+ diffusion (r_1825)
   H+ [cytoplasm] <-> H+ [endoplasmic reticulum]

10. hexacosanoyl-CoA transport (r_1833)
   hexacosanoyl-CoA [cytoplasm] <-> hexacosanoyl-CoA [endoplasmic reticulum]

11. mannan transport (r_1932)
   mannan [cytoplasm] <-> mannan [endoplasmic reticulum]

12. NADP(+) transport (r_1963)
   NADP(+) [cytoplasm] <-> NADP(+) [endoplasmic reticulum]

13. NADPH transport (r_1964)
   NADPH [cytoplasm] <-> NADPH [endoplasmic reticulum]

14. O2 transport (r_1977)
   oxygen [cytoplasm] <-> oxygen [endoplasmic reticulum]

15. palmitoyl-CoA transport (r_1995)
   palmitoyl-CoA [cytoplasm] <-> palmitoyl-CoA [endoplasmic reticulum]

16. squalene transport (r_2053)
   squalene [cytoplasm] <-> squalene [endoplasmic reticulum]

17. squalene-2,3-epoxide transport (r_2054)
   (S)-2,3-epoxysqualene [endoplasmic reticulum] <-> (S)-2,3-epoxysqualene [cytoplasm]

18. tetracosanoyl-CoA transport (r_2063)
   tetracosanoyl-CoA [cytoplasm] <-> tetracosanoyl-CoA [endoplasmic reticulum]

19. water diffusion (r_2094)
   H2O [cytoplasm] <-> H2O [endoplasmic reticulum]
   Genes: AQY2 [YLL052C] or AQY1 [YPR192W]

20. long-chain base transport (r_4055)
   long-chain base backbone [endoplasmic reticulum] -> long-chain base backbone [cytoplasm]
   Note: pseudo-reaction part of the SLIMEr formalism (PR #112); units in mg/gDWh

21. long-chain base phosphate transport (r_4056)
   long-chain base phosphate backbone [endoplasmic reticulum] -> long-chain base phosphate backbone [cytoplasm]
   Note: pseudo-reaction part of the SLIMEr formalism (PR #112); units in mg/gDWh

22. Manganese-transporting ATPase 1 (EC 3.6.3.-) (r_4181)
   ATP [cytoplasm] + H2O [cytoplasm] + Mn(2+) [cytoplasm] <-> ADP [cytoplasm] + H+ [cytoplasm] + phosphate [cytoplasm] + Mn(2+) [endoplasmic reticulum]
   Genes: SPF1 [YEL031W]
   Note: added after new annotation (PR #142)

23. Zinc transporter YKE4 (r_4194)
   Zn(2+) [cytoplasm] <-> Zn(2+) [endoplasmic reticulum]
   Genes: YKE4 [YIL023C]
   Note: added after new annotation (PR #142)

24. acetate transport (r_4602)
   acetate [cytoplasm] <-> acetate [endoplasmic reticulum]
   Note: added after Gapfilling (PR #185); rhea:27814; unknown transporter

25. O-phosphoethanolamine transport (r_4606)
   H+ [cytoplasm] + O-phosphoethanolamine [cytoplasm] <-> H+ [endoplasmic reticulum] + O-phosphoethanolamine [endoplasmic reticulum]
   Note: added after Gapfilling (PR #185); seed:rxn05716; unknown transporter

26. UMP transport (r_4616)
   UMP [cytoplasm] <-> UMP [endoplasmic reticulum]
   Note: added after Gapfilling (PR #185); rhea:27926; unknown transporter

27. glutathione transport (r_4618)
   glutathione [cytoplasm] <-> glutathione [endoplasmic reticulum]
   Note: added after Gapfilling (PR #185); seed:rxn08677; unknown transporter

28. UDP-D-glucose transport (r_4627)
   UDP-D-glucose [cytoplasm] <-> UDP-D-glucose [endoplasmic reticulum]
   Note: added after Gapfilling (PR #185); seed:rxn09353; unknown transporter

Genes: AQY2, AQY1, SPF1, YKE4